Lactobacillus gallinarum strain An115 (Tjmoutinho/Lactobacillus): Galactose metabolism
Organism: Lactobacillus gallinarum
12 reactions and 17 genes.
The model file names no subsystems; reactions are grouped by the subsystem or pathway that their identifiers have in BiGG, VMH, KEGG or MetaCyc, so a group may be only a fragment of its pathway.

1. UTP:D-Tagatose 6-phosphate 1-phosphotransferase, EC 2.7.1.11
   UTP + D-Tagatose 6-phosphate <-> UDP + H+ + D-Tagatose 1,6-biphosphate  (cytosol)
   Genes: 52242_._7_._peg_._2126 or 52242_._7_._peg_._2127

2. CTP:D-Tagatose 6-phosphate 1-phosphotransferase, EC 2.7.1.11
   CTP + D-Tagatose 6-phosphate <-> H+ + CDP + D-Tagatose 1,6-biphosphate  (cytosol)
   Genes: 52242_._7_._peg_._2126 or 52242_._7_._peg_._2127

3. ATP:D-tagatose-6-phosphate 1-phosphotransferase, EC 2.7.1.11, 2.7.1.144, 2.7.1.56
   ATP + D-Tagatose 6-phosphate <-> ADP + H+ + D-Tagatose 1,6-biphosphate  (cytosol)
   Genes: 52242_._7_._peg_._2038 or 52242_._7_._peg_._1961 or (52242_._7_._peg_._2126 or 52242_._7_._peg_._2127) or 52242_._7_._peg_._1283

4. ITP:D-Tagatose 6-phosphate 1-phosphotransferase, EC 2.7.1.11
   ITP + D-Tagatose 6-phosphate <-> H+ + IDP + D-Tagatose 1,6-biphosphate  (cytosol)
   Genes: 52242_._7_._peg_._2126 or 52242_._7_._peg_._2127

5. UDPglucose 4-epimerase, EC 5.1.3.2
   UDP-glucose <-> UDP-galactose  (cytosol)
   Genes: 52242_._7_._peg_._1276 or 52242_._7_._peg_._1422

6. UTP:alpha-D-galactose-1-phosphate uridylyltransferase, EC 2.7.7.10
   UTP + D-Galactose 1-phosphate <-> PPi + UDP-galactose  (cytosol)
   Genes: 52242_._7_._peg_._1206 or 52242_._7_._peg_._1284 or 52242_._7_._peg_._1354

7. a-galactosidase (stachyose), EC 3.2.1.22
   H2O + Stachyose -> Galactose + Melitose  (cytosol)
   Genes: 52242_._7_._peg_._1274 or 52242_._7_._peg_._1766 or 52242_._7_._peg_._525 or 52242_._7_._peg_._570 or 52242_._7_._peg_._571

8. melibiose galactohydrolase, EC 3.2.1.22
   H2O + Melibiose <-> D-Glucose + Galactose  (cytosol)
   Genes: 52242_._7_._peg_._1274 or 52242_._7_._peg_._1766 or 52242_._7_._peg_._525 or 52242_._7_._peg_._570 or 52242_._7_._peg_._571

9. ATP:D-galactose 1-phosphotransferase, EC 2.7.1.6
   ATP + Galactose <-> ADP + H+ + D-Galactose 1-phosphate  (cytosol)
   Genes: 52242_._7_._peg_._1283

10. Raffinose galactohydrolase, EC 3.2.1.22
   H2O + Melitose -> Sucrose + Galactose  (cytosol)
   Genes: 52242_._7_._peg_._1274 or 52242_._7_._peg_._1766 or 52242_._7_._peg_._525 or 52242_._7_._peg_._570 or 52242_._7_._peg_._571

11. sucrose glucohydrolase, EC 3.2.1.10, 3.2.1.20, 3.2.1.48
   H2O + Sucrose -> D-Glucose + D-Fructose  (cytosol)
   Genes: 52242_._7_._peg_._853 or 52242_._7_._peg_._1840

12. rxn03838, EC 3.2.1.22
   H2O + Manninotriose -> Galactose + Melibiose  (cytosol)
   Genes: 52242_._7_._peg_._1274 or 52242_._7_._peg_._1766 or 52242_._7_._peg_._525 or 52242_._7_._peg_._570 or 52242_._7_._peg_._571

Genes: 52242_._7_._peg_._2126, 52242_._7_._peg_._2127, 52242_._7_._peg_._2038, 52242_._7_._peg_._1961, 52242_._7_._peg_._1283, 52242_._7_._peg_._1276, 52242_._7_._peg_._1422, 52242_._7_._peg_._853, 52242_._7_._peg_._1840, 52242_._7_._peg_._1274, 52242_._7_._peg_._1766, 52242_._7_._peg_._525, 52242_._7_._peg_._570, 52242_._7_._peg_._571, 52242_._7_._peg_._1206, 52242_._7_._peg_._1284, 52242_._7_._peg_._1354